Drug metabolism in Escherichia coli MP020940 1
Subsystem of AGORA2 Escherichia coli MP020940 1, a genome-scale metabolic model of Escherichia coli MP020940 1, version 2.01. It holds 185 reactions and 4 genes.

1. 1-hydroxy S-ibuprofen beta-glucuronidase
   1-hydroxy S-ibuprofen-glucuronide + H2O -> 1-hydroxy S-ibuprofen + D-glucuronate + H+  (cytosol)
   Genes: 1116140.3.2058_56.peg

2. 1-OH-midazolam-glucuronide beta-glucuronidase
   1-OH-midazolam-glucuronide + H2O -> 1-OH-midazolam + D-glucuronate  (cytosol)
   Genes: 1116140.3.2058_56.peg

3. 2-hydroxy-atorvastatin-acyl-glucuronide beta-glucuronidase
   2-hydroxy-atorvastatin-acyl-glucuronide + H2O -> 2-hydroxy-atorvastatin-acid / ortho-hydroxy-atorvastatin acid + D-glucuronate + H+  (cytosol)
   Genes: 1116140.3.2058_56.peg

4. 2-hydroxy-atorvastatin-lactone-glucuronide beta-glucuronidase
   2-hydroxy-atorvastatin-lactone-glucuronide + H2O -> 2-hydroxy-atorvastatin-lactone / ortho-hydroxy-atorvastatin lactone + D-glucuronate  (cytosol)
   Genes: 1116140.3.2058_56.peg

5. 2-hydroxy-S-ibuprofen beta-glucuronidase
   2-hydroxy S-ibuprofen-glucuronide + H2O -> 2-hydroxy-S-ibuprofen + D-glucuronate + H+  (cytosol)
   Genes: 1116140.3.2058_56.peg

6. 2-Hydroxy Carbamazepine Glucuronide beta-glucuronidase
   2-Hydroxy Carbamazepine Glucuronide + H2O -> 2-Hydroxycarbamazepine + D-glucuronate  (cytosol)
   Genes: 1116140.3.2058_56.peg

7. 2-Hydroxymetronidazole Glucuronide beta-glucuronidase
   2-Hydroxymetronidazole Glucuronide + H2O -> 2-Hydroxymetronidazole + D-glucuronate  (cytosol)
   Genes: 1116140.3.2058_56.peg

8. 3-hydroxy S-ibuprofen beta-glucuronidase
   3-hydroxy S-ibuprofen-glucuronide + H2O -> 3-hydroxy S-ibuprofen + D-glucuronate + H+  (cytosol)
   Genes: 1116140.3.2058_56.peg

9. 3-Hydroxy Carbamazepine Glucuronide beta-glucuronidase
   3-Hydroxy Carbamazepine Glucuronide + H2O -> 3-Hydroxycarbamazepine + D-glucuronate  (cytosol)
   Genes: 1116140.3.2058_56.peg

10. 3-Hydroxydesloratadine Glucuronide beta-glucuronidase
   3-Hydroxydesloratadine Glucuronide + H2O -> 3-Hydroxydesloratadine + D-glucuronate  (cytosol)
   Genes: 1116140.3.2058_56.peg

11. 3-Hydroxy N-Desethylamiodarone Glucuronide (3-Hydroxy_MDEA_Glc) (M15) beta-glucuronidase
   3-Hydroxy N-Desethylamiodarone Glucuronide (3-Hydroxy_MDEA_Glc) (M15) + H2O -> 3-Hydroxy N-Desethylamiodarone (3-Hydroxy_MDEA) (M8) + D-glucuronate  (cytosol)
   Genes: 1116140.3.2058_56.peg

12. 3-Hydroxymorphinan O-Glucuronide beta-glucuronidase
   3-Hydroxymorphinan O-Glucuronide + H2O -> 3-Hydroxymorphinan + D-glucuronate  (cytosol)
   Genes: 1116140.3.2058_56.peg

13. 4-Dehydroxytempol 1-O-Glucuronide beta-glucuronidase
   4-Dehydroxytempol 1-O-Glucuronide + H2O -> 4-Dehydroxytempol + D-glucuronate + H+  (cytosol)
   Genes: 1116140.3.2058_56.peg

14. 4-OH-midazolam-glucuronide beta-glucuronidase
   4-OH-midazolam-glucuronide + H2O -> 4-OH-midazolam + D-glucuronate  (cytosol)
   Genes: 1116140.3.2058_56.peg

15. 4-Hydroxydiclofenac Glucuronide beta-glucuronidase
   4-Hydroxydiclofenac Glucuronide + H2O -> 4-Hydroxydiclofenac + D-glucuronate + H+  (cytosol)
   Genes: 1116140.3.2058_56.peg

16. 4-Hydroxybenzyl Ketoprofen Glucuronide beta-glucuronidase
   4-Hydroxybenzyl Ketoprofen Glucuronide + H2O -> 4-Hydroxybenzyl Ketoprofen + D-glucuronate + H+  (cytosol)
   Genes: 1116140.3.2058_56.peg

17. 4-Hydroxy Levamisole Glucuronide beta-glucuronidase
   4-Hydroxy Levamisole Glucuronide + H2O -> 4-Hydroxy Levamisole (M1) + D-glucuronate  (cytosol)
   Genes: 1116140.3.2058_56.peg

18. 4-Hydroxymethamphetamine Glucuronide beta-glucuronidase
   4-Hydroxymethamphetamine Glucuronide + H2O -> 4-Hydroxymethamphetamine + D-glucuronate + H+  (cytosol)
   Genes: 1116140.3.2058_56.peg

19. 4-Hydroxypropranolol Glucuronide beta-glucuronidase
   4-Hydroxypropranolol Glucuronide + H2O -> 4-Hydroxypropanolol + D-glucuronate  (cytosol)
   Genes: 1116140.3.2058_56.peg

20. 4-Hydroxy Triazolam Glucuronide beta-glucuronidase
   4-Hydroxy Triazolam Glucuronide + H2O -> 4-Hydroxytriazolam + D-glucuronate  (cytosol)
   Genes: 1116140.3.2058_56.peg

21. 4-Hydroxyvoriconazole Glucuronide beta-glucuronidase
   4-Hydroxyvoriconazole Glucuronide + H2O -> 4-Hydroxyvoriconazole + D-glucuronate + H+  (cytosol)
   Genes: 1116140.3.2058_56.peg

22. Dihydrouracil Dehydrogenase (NADP) (5,6-dihydro-fluorouracil)
   5,6-Dihydro-5-fluorouracil + NADP+ <-> 5-Fluorouracil + H+ + NADPH  (cytosol)
   Genes: 1116140.3.2635_36.peg

23. 5-hydroxy-fluvastatin-glucuronide beta-glucuronidase
   5-hydroxy-fluvastatin-glucuronide + H2O -> 5-hydroxy-fluvastatin + D-glucuronate  (cytosol)
   Genes: 1116140.3.2058_56.peg

24. 5-Hydroxy-Sulfapyridine-O-Glucuronide beta-glucuronidase
   5-Hydroxy-Sulfapyridine-O-Glucuronide + H2O -> 5-Hydroxy-Sulfapyridine + D-glucuronate + H+  (cytosol)
   Genes: 1116140.3.2058_56.peg

25. 6-beta-OH-gliclazide-glucuronide beta-glucuronidase
   6-beta-OH-gliclazide-glucuronide + H2O -> 6-beta-OH-gliclazide + D-glucuronate  (cytosol)
   Genes: 1116140.3.2058_56.peg

26. 6-hydroxy-fluvastatin-glucuronide beta-glucuronidase
   6-hydroxy-fluvastatin-glucuronide + H2O -> 6-hydroxy-fluvastatin + D-glucuronate  (cytosol)
   Genes: 1116140.3.2058_56.peg

27. 7-beta-OH-gliclazide beta-glucuronidase
   7-beta-OH-gliclazide-glucuronide + H2O -> 7-beta-OH-gliclazide + D-glucuronate  (cytosol)
   Genes: 1116140.3.2058_56.peg

28. 7-hydroxy-Efavirenz Glucuronide beta-glucuronidase
   7-hydroxy-Efavirenz Glucuronide + H2O -> 7-hydroxy-Efavirenz + D-glucuronate + H+  (cytosol)
   Genes: 1116140.3.2058_56.peg

29. 8 14-Dihydroxyefavirenz Glucuronide beta-glucuronidase
   8,14-Dihydroxyefavirenz Glucuronide + H2O -> 8,14-Dihydroxyefavirenz + D-glucuronate + H+  (cytosol)
   Genes: 1116140.3.2058_56.peg

30. 8-hydroxy-Efavirenz Glucuronide beta-glucuronidase
   8-hydroxy-Efavirenz Glucuronide + H2O -> 8-hydroxy-Efavirenz + D-glucuronate + H+  (cytosol)
   Genes: 1116140.3.2058_56.peg

31. 5-aminosalicylic acid acetylation
   5-Aminosalicylic Acid (Mesalamine) + Acetyl-CoA -> N-Acetyl-5-Aminosalicylic Acid + CoA  (cytosol)
   Genes: 1116140.3.1888_48.peg

32. Acetaminophen glucuronide beta-glucuronidase
   Acetaminophen glucuronide + H2O -> acetaminophen/ paracetamol + D-glucuronate  (cytosol)
   Genes: 1116140.3.2058_56.peg

33. Acetaminophen Glucuronide beta-glucuronidase
   Acetaminophen Glucuronide + H2O -> acetaminophen/ paracetamol + D-glucuronate  (cytosol)
   Genes: 1116140.3.2058_56.peg

34. Acetyl 4-Aminobenzoylglycine Glucuronide beta-glucuronidase
   Acetyl 4-Aminobenzoylglycine Glucuronide + H2O -> Acetyl 4-Aminobenzoylglycine + D-glucuronate  (cytosol)
   Genes: 1116140.3.2058_56.peg

35. Glycerone Phosphate Phosphohydrolase (Fostamatinib), periplasmatic
   O2 [periplasm] + R788 (Fostamatinib) [periplasm] -> CO2 [periplasm] + H+ [cytosol] + phosphate [cytosol] + R406 [periplasm]

36. 4-Hydroxyalprazolam Glucuronide beta-glucuronidase
   4-Hydroxyalprazolam Glucuronide + H2O -> 4-Hydroxyalprazolam + D-glucuronate  (cytosol)
   Genes: 1116140.3.2058_56.peg

37. Alpha-Hydroxyalprazolam Glucuronide beta-glucuronidase
   Alpha-Hydroxyalprazolam Glucuronide + H2O -> Alpha-Hydroxyalprazolam + D-glucuronate  (cytosol)
   Genes: 1116140.3.2058_56.peg

38. Desmethylalfentanil Glucuronide (AM14 Glucuronide) beta-glucuronidase
   Desmethylalfentanil Glucuronide (AM14 Glucuronide) + H2O -> Desmethylalfentanil (AM14) + D-glucuronate + H+  (cytosol)
   Genes: 1116140.3.2058_56.peg

39. AM1c-glucuronide (cyclosporine) beta-glucuronidase
   AM1c-glucuronide (cyclosporine) + H2O -> AM1c (cyclosporine) + D-glucuronate  (cytosol)
   Genes: 1116140.3.2058_56.peg

40. N-(4-Hydroxyphenyl)Propanamide Glucuronide (AM5 Glucuronide) beta-glucuronidase
   N-(4-Hydroxyphenyl)Propanamide Glucuronide (AM5 Glucuronide) + H2O -> N-(4-Hydroxyphenyl)Propanamide (AM5) + D-glucuronate + H+  (cytosol)
   Genes: 1116140.3.2058_56.peg

41. Desmethylnoralfentanil Glucuronide (AM6 Glucuronide) beta-glucuronidase
   Desmethylnoralfentanil Glucuronide (AM6 Glucuronide) + H2O -> Desmethylnoralfentanil (AM6) + D-glucuronate + H+  (cytosol)
   Genes: 1116140.3.2058_56.peg

42. Carboxylamiodarone Glucuronide (M19) beta-glucuronidase
   Carboxylamiodarone Glucuronide (M19) + H2O -> Carboxylamiodarone (M12) + D-glucuronate + H+  (cytosol)
   Genes: 1116140.3.2058_56.peg

43. Amiodarone Glucuronide (M16) beta-glucuronidase
   Amiodarone Glucuronide (M16) + H2O -> Amiodarone + D-glucuronate + H+  (cytosol)
   Genes: 1116140.3.2058_56.peg

44. Amantadine M6 Glucuronide beta-glucuronidase
   Amantadine M6 Glucuronide + H2O -> Oxidation Product Of M3 M6 + D-glucuronate  (cytosol)
   Genes: 1116140.3.2058_56.peg

45. 4-Aminobenzoylglycine Glucuronide beta-glucuronidase
   4-Aminobenzoylglycine Glucuronide + H2O -> 4-Aminobenzoylglycine + D-glucuronate  (cytosol)
   Genes: 1116140.3.2058_56.peg

46. atorvastatin-acyl-glucuronide / G2 beta-glucuronidase
   atorvastatin-acyl-glucuronide / G2 -> atorvastatin-lactone + D-glucuronate  (cytosol)
   Genes: 1116140.3.2058_56.peg

47. atorvastatin-ether-glucuronide -G1 beta-glucuronidase
   atorvastatin-ether-glucuronide -G1 + 2 H2O -> atorvastatin-acid + 2 D-glucuronate  (cytosol)
   Genes: 1116140.3.2058_56.peg

48. atorvastatin-lactone-ether-glucuronide / G3 beta-glucuronidase
   atorvastatin-lactone-ether-glucuronide / G3 + H2O -> atorvastatin-lactone + D-glucuronate  (cytosol)
   Genes: 1116140.3.2058_56.peg

49. Bis-(P-Hydroxy-Phenyl)-Pyridyl-2-Methane Glucuronide beta-glucuronidase
   Bis-(P-Hydroxy-Phenyl)-Pyridyl-2-Methane Glucuronide + H2O -> (Bis-(P-Hydroxyphenyl)-Pyridyl-2-Methane + D-glucuronate + H+  (cytosol)
   Genes: 1116140.3.2058_56.peg

50. BILR M10 beta-glucuronidase
   BILR M10 + H2O -> BILR 355 + D-glucuronate + H+  (cytosol)
   Genes: 1116140.3.2058_56.peg

51. BILR M12 beta-glucuronidase
   BILR M12 + H2O -> BILR M7 + D-glucuronate + H+  (cytosol)
   Genes: 1116140.3.2058_56.peg

52. BILR M15 beta-glucuronidase
   BILR M15 + H2O -> BILR M14 + D-glucuronate + H+  (cytosol)
   Genes: 1116140.3.2058_56.peg

53. BILR M16 beta-glucuronidase
   BILR M16 + H2O -> BILR 355 + D-glucuronate + H+  (cytosol)
   Genes: 1116140.3.2058_56.peg

54. Bosentan Glucuronide beta-glucuronidase
   Bosentan Glucuronide + H2O -> Bosentan + D-glucuronate + H+  (cytosol)
   Genes: 1116140.3.2058_56.peg

55. Benzoic Acid Glucuronide beta-glucuronidase
   Benzoic Acid Glucuronide + H2O -> benzoate + D-glucuronate + H+  (cytosol)
   Genes: 1116140.3.2058_56.peg

56. Chloramphenicol Microbiota nitroreduction, periplasmatic
   Chloramphenicol [periplasm] + H+ [cytosol] + NADPH [cytosol] <-> H2O [cytosol] + NADP+ [cytosol] + Nitrosochloramphenicol [periplasm]

57. S-carboxy ibuprofen beta-glucuronidase
   S-carboxy ibuprofen glucuronide + H2O -> S-carboxy ibuprofen + D-glucuronate + H+  (cytosol)
   Genes: 1116140.3.2058_56.peg

58. Carbamazepine Glucuronide beta-glucuronidase
   Carbamazepine Glucuronide + H2O -> Carbamazepine + D-glucuronate  (cytosol)
   Genes: 1116140.3.2058_56.peg

59. Cytochrome Cbb3 oxidase (Ubiquinol), periplasmatic
   4 H+ [cytosol] + 0.5 O2 [cytosol] + Ubiquinol-8 [cytosol] -> H2O [cytosol] + 4 H+ [periplasm] + Ubiquinone-8 [cytosol]

60. CD6168 Glucuronide beta-glucuronidase
   CD6168 Glucuronide + H2O -> CD6168 + D-glucuronate + 2 H+  (cytosol)
   Genes: 1116140.3.2058_56.peg

61. Chloramphenicol 3-Glucuronide beta-glucuronidase
   Chloramphenicol 3-Glucuronide + H2O -> Chloramphenicol + D-glucuronate  (cytosol)
   Genes: 1116140.3.2058_56.peg

62. Carboxycelecoxib Glucuronide beta-glucuronidase
   Carboxycelecoxib Glucuronide + H2O -> Carboxycelecoxib + D-glucuronate + H+  (cytosol)
   Genes: 1116140.3.2058_56.peg

63. Celecoxib Glucuronide beta-glucuronidase
   Celecoxib Glucuronide + H2O -> Celecoxib + D-glucuronate  (cytosol)
   Genes: 1116140.3.2058_56.peg

64. Clopidogrel Acyl-Beta-D-Glucuronide beta-glucuronidase
   Clopidogrel Acyl-Beta-D-Glucuronide + H2O -> Clopidogrel Carboxylic Acid + D-glucuronate  (cytosol)
   Genes: 1116140.3.2058_56.peg

65. cerivastatin-M1-glucuronide beta-glucuronidase
   cerivastatin-M1-glucuronide + H2O -> cerivastatin-M1 + D-glucuronate  (cytosol)
   Genes: 1116140.3.2058_56.peg

66. cerivastatin-M23-glucuronide beta-glucuronidase
   cerivastatin-M23-glucuronide + H2O -> cerivastatin-M23 + D-glucuronate  (cytosol)
   Genes: 1116140.3.2058_56.peg

67. Clonazepam Microbiota nitroreduction, periplasmatic
   Clonazepam [periplasm] + 3 H+ [cytosol] + 3 NADPH [cytosol] <-> 7-Aminoclonazepam [periplasm] + 2 H2O [cytosol] + 3 NADP+ [cytosol]

68. Deaminated Amiodarone Glucuronide (M14) beta-glucuronidase
   Deaminated Amiodarone Glucuronide (M14) + H2O -> Deaminated Amiodarone (M5) + D-glucuronate  (cytosol)
   Genes: 1116140.3.2058_56.peg

69. Diclofenac Acyl Glucuronide beta-glucuronidase
   Diclofenac Acyl Glucuronide + H2O -> Diclofenac + D-glucuronate + H+  (cytosol)
   Genes: 1116140.3.2058_56.peg

70. Di-N-Desethylamiodarone Glucuronide Conjugate (DDEA_Glc) beta-glucuronidase
   Di-N-Desethylamiodarone Glucuronide Conjugate (DDEA_Glc) + H2O -> Di-N-Desethylamiodarone (DDEA) + D-glucuronate  (cytosol)
   Genes: 1116140.3.2058_56.peg

71. Desmethylastemozole Glucuronide beta-glucuronidase
   Desmethylastemozole Glucuronide + H2O -> Desmethylastemizole + D-glucuronate  (cytosol)
   Genes: 1116140.3.2058_56.peg

72. Digoxin 16-Glucuronide beta-glucuronidase
   Digoxin 16-Glucuronide + H2O -> Digoxin + D-glucuronate + H+  (cytosol)
   Genes: 1116140.3.2058_56.peg

73. Deleobuvir Glucuronide beta-glucuronidase
   Deleobuvir Glucuronide + H2O -> Deleobuvir + D-glucuronate + 2 H+  (cytosol)
   Genes: 1116140.3.2058_56.peg

74. Donepezil Metabolite M11 beta-glucuronidase
   Donepezil Metabolite M11 + H2O -> 6-O-Desmethyldonepezil + D-glucuronate  (cytosol)
   Genes: 1116140.3.2058_56.peg

75. Donepezil Metabolite M12 beta-glucuronidase
   Donepezil Metabolite M12 + H2O -> 5-O-Desmethyl Donepezil + D-glucuronate  (cytosol)
   Genes: 1116140.3.2058_56.peg

76. Donepezil Metabolite M13 beta-glucuronidase
   Donepezil Metabolite M13 + H2O -> Donepezil Metabolite M9 + D-glucuronate  (cytosol)
   Genes: 1116140.3.2058_56.peg

77. Donepezil Metabolite M14 beta-glucuronidase
   Donepezil Metabolite M14 + H2O -> Donepezil Metabolite M9 + D-glucuronate  (cytosol)
   Genes: 1116140.3.2058_56.peg

78. Etravarine Dihydroxylated Glucuronide beta-glucuronidase
   Etravarine Dihydroxylated Glucuronide + H2O -> Etravarine Dihydroxylated (M4, M5, M6) + D-glucuronate + H+  (cytosol)
   Genes: 1116140.3.2058_56.peg

79. Dihydroxyvoriconazole Glucuronide beta-glucuronidase
   Dihydroxyvoriconazole Glucuronide + H2O -> Dihydroxyvoriconazole + D-glucuronate + H+  (cytosol)
   Genes: 1116140.3.2058_56.peg

80. Dextrorphan O-Glucuronide beta-glucuronidase
   Dextrorphan O-Glucuronide + H2O -> Dextrorphan + D-glucuronate + H+  (cytosol)
   Genes: 1116140.3.2058_56.peg

81. Efavirenz Glucuronide beta-glucuronidase
   Efavirenz Glucuronide + H2O -> Efavirenz + D-glucuronate + H+  (cytosol)
   Genes: 1116140.3.2058_56.peg

82. Eltrombopag Glucuronide (M2) beta-glucuronidase
   Eltrombopag Glucuronide (M2) + H2O -> Eltrombopag + D-glucuronate + H+  (cytosol)
   Genes: 1116140.3.2058_56.peg

83. Eltrombopag M4 (Glucuronide Conjugate) beta-glucuronidase
   Eltrombopag M4 (Glucuronide Conjugate) + H2O -> D-glucuronate + H+ + Sb_Y (Intermediate Of M4)  (cytosol)
   Genes: 1116140.3.2058_56.peg

84. Estradiol-17-glucuronide beta-glucuronidase
   17beta-estradiol 3-glucosiduronic acid + H2O -> Estradiol c + D-glucuronate + H+  (cytosol)
   Genes: 1116140.3.2058_56.peg

85. Estriol-16-glucuronide beta-glucuronidase
   16-Glucuronide-estriol + H2O -> Estriol c + D-glucuronate + H+  (cytosol)
   Genes: 1116140.3.2058_56.peg

86. Estrone-3-glucuronide beta-glucuronidase
   estrone 3-glucosiduronic acid + H2O -> Estrone cytosol + D-glucuronate + H+  (cytosol)
   Genes: 1116140.3.2058_56.peg

87. Ezetimibe Glucuronide beta-glucuronidase
   Ezetimibe Glucuronide + H2O -> Ezetimibe + D-glucuronate  (cytosol)
   Genes: 1116140.3.2058_56.peg

88. Cytosine Deaminase (5-Fluorocytosine)
   5-Fluorocytosine + H2O + H+ -> 5-Fluorouracil + Ammonium  (cytosol)
   Genes: 1116140.3.528.peg

89. Cytosine Deaminase (5-Fluorocytosine), periplasmatic
   5-Fluorocytosine + H2O + H+ -> 5-Fluorouracil + Ammonium  (periplasm)

90. fluvstatin-glucuronide beta-glucuronidase
   fluvstatin-glucuronide + H2O -> fluvastatin + D-glucuronate  (cytosol)
   Genes: 1116140.3.2058_56.peg

91. des-isopropyl-dihydro-fluvastatin-tetranor-glucuronide beta-glucuronidase
   des-isopropyl-dihydro-fluvastatin-tetranor-glucuronide + H2O -> des-isopropyl-dihydro-fluvastatin-tetranor + D-glucuronate  (cytosol)
   Genes: 1116140.3.2058_56.peg

92. Galantamine Glucuronide beta-glucuronidase
   Galantamine Glucuronide + H2O -> D-glucuronate + Galantamine  (cytosol)
   Genes: 1116140.3.2058_56.peg

93. Gemfibrozil 1-O-Beta-Glucuronide beta-glucuronidase
   Gemfibrozil 1-O-Beta-Glucuronide + H2O -> D-glucuronate + Gemfibrozil + H+  (cytosol)
   Genes: 1116140.3.2058_56.peg

94. M3 Glucuronide beta-glucuronidase
   M3 Glucuronide + H2O -> D-glucuronate + Gemfibrozil M3 (Benzoic Acid Metabolite) + H+  (cytosol)
   Genes: 1116140.3.2058_56.peg

95. M2 Glucuronide beta-glucuronidase
   M2 Glucuronide + H2O -> D-glucuronate + Gemfibrozil M2 (Benzyl Alcohol Metabolite) + H+  (cytosol)
   Genes: 1116140.3.2058_56.peg

96. M1 Glucuronide beta-glucuronidase
   M1 Glucuronide + H2O -> D-glucuronate + Gemfibrozil M1 (4-Ring Hydroxylated Metabolite) + H+  (cytosol)
   Genes: 1116140.3.2058_56.peg

97. glucuronide-thiomethyl-acetaminophen conjugate beta-glucuronidase
   glucuronide-thiomethyl-acetaminophen conjugate + H2O -> D-glucuronate + thiomethyl-conjugate-acetaminophen  (cytosol)
   Genes: 1116140.3.2058_56.peg

98. H+/K+ Gastric/Non-Gastric P-ATPase And ABC ATPase, periplasmatic, EC 3.6.3.10, 3.6.3.12
   ATP [cytosol] + H2O [cytosol] + potassium [periplasm] -> ADP [cytosol] + H+ [periplasm] + potassium [cytosol] + phosphate [cytosol]

99. Hesperetin 3 7-Diglucuronide beta-glucuronidase
   H2O + Hesperetin 3,7-Diglucuronide -> D-glucuronate + Hesperetin 7-O-Glucuronide (Aglycone Of Hesperidin)  (cytosol)
   Genes: 1116140.3.2058_56.peg

100. Hesperetin 7-O-Glucuronide (Aglycone Of Hesperidin) beta-glucuronidase
   H2O + Hesperetin 7-O-Glucuronide (Aglycone Of Hesperidin) -> D-glucuronate + Hesperetin  (cytosol)
   Genes: 1116140.3.2058_56.peg

101. Hesperetin 3 7-Diglucuronide beta-glucuronidase
   H2O + Hesperetin 3,7-Diglucuronide -> D-glucuronate + Hesperetin 3-O-Glucuronide (Aglycone Of Hesperidin)  (cytosol)
   Genes: 1116140.3.2058_56.peg

102. Hesperetin 3-O-Glucuronide (Aglycone Of Hesperidin) beta-glucuronidase
   H2O + Hesperetin 3-O-Glucuronide (Aglycone Of Hesperidin) -> D-glucuronate + Hesperetin  (cytosol)
   Genes: 1116140.3.2058_56.peg

103. Hesperetin 3-O-Glucuronide 7-Sulfate beta-glucuronidase
   H2O + Hesperetin 3-O-Glucuronide 7-Sulfate -> D-glucuronate + H+ + Hesperetin 7-O-Sulfate  (cytosol)
   Genes: 1116140.3.2058_56.peg

104. Hesperetin 7-O-Glucuronide 3-Sulfate beta-glucuronidase
   H2O + Hesperetin 7-O-Glucuronide 3-Sulfate -> D-glucuronate + H+ + Hesperetin 3-O-Sulfate  (cytosol)
   Genes: 1116140.3.2058_56.peg

105. ibuprofen acyl glucuronide beta-glucuronidase
   H2O + ibuprofen acyl glucuronide -> D-glucuronate + H+ + ibuprofen-S  (cytosol)
   Genes: 1116140.3.2058_56.peg

106. Indomethacin Glucuronide beta-glucuronidase
   H2O + Indomethacin Glucuronide -> D-glucuronate + H+ + Indomethacin  (cytosol)
   Genes: 1116140.3.2058_56.peg

107. Indanyl Glucuronide M1 beta-glucuronidase
   H2O + Indanyl Glucuronide M1 -> D-glucuronate + H+ + Indinavir  (cytosol)
   Genes: 1116140.3.2058_56.peg

108. 5-aminosalicylic acid acetylation
   Acetyl-CoA + Isoniazid <-> N-Acetylisoniazid + CoA  (cytosol)
   Genes: 1116140.3.1888_48.peg

109. Isosorbide 5-Mononitrate 2-Beta-D-Glucuronide beta-glucuronidase
   H2O + Isosorbide 5-Mononitrate 2-Beta-D-Glucuronide -> D-glucuronate + Isosorbide 5-Mononitrate  (cytosol)
   Genes: 1116140.3.2058_56.peg

110. Ketoprofen Glucuronide beta-glucuronidase
   H2O + Ketoprofen Glucuronide -> D-glucuronate + H+ + Ketoprofen (2-(3-Benzoylphenyl)Propionic Acid)  (cytosol)
   Genes: 1116140.3.2058_56.peg

111. Losartan-N1-glucuronide beta-glucuronidase
   H2O + Losartan-N1-glucuronide -> D-glucuronate + H+ + Losartan  (cytosol)
   Genes: 1116140.3.2058_56.peg

112. Losartan-M4 (glucuronide derivative) beta-glucuronidase
   H2O + Losartan-M4 (glucuronide derivative) -> D-glucuronate + H+ + Losartan-E3174/ losartan-M6  (cytosol)
   Genes: 1116140.3.2058_56.peg

113. Losartan-N2-glucuronide / Losartan-M7 beta-glucuronidase
   H2O + Losartan-N2-glucuronide / Losartan-M7 -> D-glucuronate + H+ + Losartan  (cytosol)
   Genes: 1116140.3.2058_56.peg

114. Midazolam-glucuronide beta-glucuronidase
   H2O + Midazolam-Glucuronide -> D-glucuronate + H+ + Midazolam  (cytosol)
   Genes: 1116140.3.2058_56.peg

115. Midazolam Glucuronide beta-glucuronidase
   H2O + Midazolam Glucuronide -> D-glucuronate + Midazolam  (cytosol)
   Genes: 1116140.3.2058_56.peg

116. Misonidazole Glucuronide beta-glucuronidase
   H2O + Misonidazole Glucuronide -> D-glucuronate + Misonidazole  (cytosol)
   Genes: 1116140.3.2058_56.peg

117. Morphine 3-Glucuronide beta-glucuronidase
   H2O + Morphine 3-Glucuronide -> D-glucuronate + H+ + Morphine  (cytosol)
   Genes: 1116140.3.2058_56.peg

118. Morphine 6-Glucuronide beta-glucuronidase
   H2O + Morphine 6-Glucuronide -> D-glucuronate + H+ + Morphine  (cytosol)
   Genes: 1116140.3.2058_56.peg

119. Metronidazole Beta-D-Glucuronide beta-glucuronidase
   H2O + Metronidazole Beta-D-Glucuronide -> D-glucuronate + Metronidazole  (cytosol)
   Genes: 1116140.3.2058_56.peg

120. Nisoldipine (M5) Glucuronide beta-glucuronidase
   H2O + Nisoldipine (M5) Glucuronide -> D-glucuronate + H+ + Nisoldipine (M5)  (cytosol)
   Genes: 1116140.3.2058_56.peg

121. Norverapamil Glucuronide beta-glucuronidase
   H2O + H+ + Norverapamil Glucuronide -> D-glucuronate + Norverapamil  (cytosol)
   Genes: 1116140.3.2058_56.peg

122. beta-glucuronidase reaction product export Norverapamil, periplasmatic
   Norverapamil [cytosol] -> Norverapamil [periplasm]

123. Nitrazepam Microbiota nitroreduction, periplasmatic
   3 H+ [periplasm] + 3 NADPH [cytosol] + Nitrazepam, Benzalin, Neozepam [periplasm] <-> 7-Amino Nitrozepam [periplasm] + 2 H2O [periplasm] + 3 NADP+ [cytosol]

124. N-Hydroxylated Phenacetin Glucuronide beta-glucuronidase
   N-Hydroxylated Phenacetin Glucuronide + H2O -> N-Hydroxylated Phenacetin + D-glucuronate  (cytosol)
   Genes: 1116140.3.2058_56.peg

125. O-Desmethylepigalantamine Glucuronide beta-glucuronidase
   H2O + O-Desmethylepigalantamine Glucuronide -> D-glucuronate + O-Desmethylepigalantamine  (cytosol)
   Genes: 1116140.3.2058_56.peg

126. O-Desmethylgalantamine Glucuronide beta-glucuronidase
   H2O + O-Desmethylgalantamine Glucuronide -> D-glucuronate + O-Desmethylgalantamine  (cytosol)
   Genes: 1116140.3.2058_56.peg

127. Etravarine Monohydroxylated Glucuronide (M7) beta-glucuronidase
   H2O + Etravarine Monohydroxylated Glucuronide (M7) -> D-glucuronate + H+ + Etravarine Monohydroxylated (M1, M2, M3)  (cytosol)
   Genes: 1116140.3.2058_56.peg

128. Phenobarbital O-Glucuronide beta-glucuronidase
   H2O + Phenobarbital O-Glucuronide -> D-glucuronate + P-Hydroxyphenobarbital  (cytosol)
   Genes: 1116140.3.2058_56.peg

129. 3-(3-Hydroxyphenyl)Propionate Glucuronide beta-glucuronidase
   H2O + 3-(3-Hydroxyphenyl)Propionate Glucuronide -> D-glucuronate + p-hydroxyphenylpropionic acid  (cytosol)
   Genes: 1116140.3.2058_56.peg

130. Phenacetin Glucuronide beta-glucuronidase
   H2O + Phenacetin Glucuronide -> N-Hydroxylated Phenacetin + D-glucuronate  (cytosol)
   Genes: 1116140.3.2058_56.peg

131. Probenecid Acyl Beta-D-Glucuronide beta-glucuronidase
   H2O + Probenecid Acyl Beta-D-Glucuronide -> D-glucuronate + H+ + Probenecid  (cytosol)
   Genes: 1116140.3.2058_56.peg

132. Prontosil Glucuronide beta-glucuronidase
   H2O + Prontosil Glucuronide -> D-glucuronate + Prontosil  (cytosol)
   Genes: 1116140.3.2058_56.peg

133. Propranolol Glucuronide beta-glucuronidase
   H2O + Propranolol Glucuronide -> D-glucuronate + Propranolol  (cytosol)
   Genes: 1116140.3.2058_56.peg

134. Paroxetine Mii Glucuronide beta-glucuronidase
   H2O + Paroxetine Mii Glucuronide -> D-glucuronate + H+ + Paroxetine Mii  (cytosol)
   Genes: 1116140.3.2058_56.peg

135. Paroxetine Mi Glucuronide beta-glucuronidase
   H2O + Paroxetine Mi Glucuronide -> D-glucuronate + H+ + Paroxetine Mi  (cytosol)
   Genes: 1116140.3.2058_56.peg

136. pitavastatin-glucuronide beta-glucuronidase
   2 H2O + pitavastatin-glucuronide -> 2 D-glucuronate + 2 H+ + pitavastatin  (cytosol)
   Genes: 1116140.3.2058_56.peg

137. pravastatin glucuronide beta-glucuronidase
   H2O + pravastatin glucuronide -> D-glucuronate + pravastatin  (cytosol)
   Genes: 1116140.3.2058_56.peg

138. Lactam N-Glucuronide Of R406 beta-glucuronidase
   H2O + Lactam N-Glucuronide Of R406 -> D-glucuronate + H+ + R406  (cytosol)
   Genes: 1116140.3.2058_56.peg

139. Glucuronide R529 beta-glucuronidase
   H2O + Glucuronide R529 -> D-glucuronate + H+ + R529  (cytosol)
   Genes: 1116140.3.2058_56.peg

140. Regorafenib-glucuronide beta-glucuronidase
   H2O + regorafenib-N-ß-glucuronide -> D-glucuronate + H+ + Regorafenib  (cytosol)
   Genes: 1116140.3.2058_56.peg

141. Repaglinide Acyl-Beta-D-Glucuronide beta-glucuronidase
   H2O + Repaglinide Acyl-Beta-D-Glucuronide -> D-glucuronate + H+ + Repaglinide  (cytosol)
   Genes: 1116140.3.2058_56.peg

142. SKF 104557 Carbamyl Glucuronide beta-glucuronidase
   H2O + SKF 104557 Carbamyl Glucuronide -> CO2 + D-glucuronate + H+ + SKF 104557 (N-Despropyl Ropinirole)  (cytosol)
   Genes: 1116140.3.2058_56.peg

143. SKF 96990 Glucuronide beta-glucuronidase
   H2O + SKF 96990 Glucuronide -> D-glucuronate + SKF 96990  (cytosol)
   Genes: 1116140.3.2058_56.peg

144. SKF 89124 Glucuronide beta-glucuronidase
   H2O + SKF 89124 Glucuronide -> D-glucuronate + Hydroxy Ropinirole  (cytosol)
   Genes: 1116140.3.2058_56.peg

145. rosuvastatin-glucuronide beta-glucuronidase
   2 H2O + rosuvastatin-glucuronide -> 2 D-glucuronate + 2 H+ + rosuvastatin  (cytosol)
   Genes: 1116140.3.2058_56.peg

146. R-6-Hydroxywarfarin Glucuronate beta-glucuronidase
   R-6-Hydroxywarfarin Glucuronate + H2O -> R-6-Hydroxywarfarin + D-glucuronate + 2 H+  (cytosol)
   Genes: 1116140.3.2058_56.peg

147. R-7-Hydroxy Warfarin Glucuronate beta-glucuronidase
   R-7-Hydroxy Warfarin Glucuronate + H2O -> R-7-Hydroxywarfarin + D-glucuronate + 2 H+  (cytosol)
   Genes: 1116140.3.2058_56.peg

148. R-8-Hydroxywarfarin Glucuronate beta-glucuronidase
   R-8-Hydroxywarfarin Glucuronate + H2O -> R-8-Hydroxywarfarin + D-glucuronate + 2 H+  (cytosol)
   Genes: 1116140.3.2058_56.peg

149. SCH 488128 beta-glucuronidase
   H2O + SCH 488128 -> Ezetimibe + D-glucuronate  (cytosol)
   Genes: 1116140.3.2058_56.peg

150. SCH 57871 Glucuronide beta-glucuronidase
   H2O + SCH 57871 Glucuronide -> D-glucuronate + SCH 57871  (cytosol)
   Genes: 1116140.3.2058_56.peg

151. Selenate reductase (2-demethylmenaquinone), periplasmatic
   2-Demethylmenaquinol 8 [cytosol] + selenate [periplasm] -> 2-Demethylmenaquinone 8 [cytosol] + H2O [periplasm] + selenite [periplasm]

152. Selenate reductase (Menaquinol), periplasmatic
   Menaquinol 8 [cytosol] + selenate [periplasm] -> H2O [periplasm] + Menaquinone 8 [cytosol] + selenite [periplasm]

153. Nw 1689 Acyl Glucuronide beta-glucuronidase
   H2O + Nw 1689 Acyl Glucuronide -> D-glucuronate + H+ + Nw 1689 (N-Dealkylated Safinamide)  (cytosol)
   Genes: 1116140.3.2058_56.peg

154. Sulfathiazole Glucuronide beta-glucuronidase
   H2O + Sulfathiazole Glucuronide -> D-glucuronate + Sulfathiazole  (cytosol)
   Genes: 1116140.3.2058_56.peg

155. simvastatin-acyl-glucuronide beta-glucuronidase
   H2O + simvastatin-acyl-glucuronide -> D-glucuronate + H+ + simvastatin dihydroxy acid form  (cytosol)
   Genes: 1116140.3.2058_56.peg

156. 2-Sulfamoylacetylphenol Glucuronide beta-glucuronidase
   H2O + 2-Sulfamoylacetylphenol Glucuronide -> D-glucuronate + H+ + 2-Sulfamoylacetylphenol  (cytosol)
   Genes: 1116140.3.2058_56.peg

157. SN38 glucuronide beta-glucuronidase
   H2O + SN38 glucuronide -> D-glucuronate + H+ + SN-38  (cytosol)
   Genes: 1116140.3.2058_56.peg

158. Sulfinpyrazone Glucuronide beta-glucuronidase
   H2O + Sulfinpyrazone Glucuronide -> D-glucuronate + Sulfinpyrazone  (cytosol)
   Genes: 1116140.3.2058_56.peg

159. Sulfinpyrazone Sulfone Glucuronide beta-glucuronidase
   H2O + Sulfinpyrazone Sulfone Glucuronide -> D-glucuronate + Sulfinpyrazone Sulfone  (cytosol)
   Genes: 1116140.3.2058_56.peg

160. Sitagliptin M3 (Ether Glucuronide Conjugate Of A Hydroxylated Derivative) beta-glucuronidase
   H2O + Sitagliptin M3 (Ether Glucuronide Conjugate Of A Hydroxylated Derivative) -> D-glucuronate + Sitagliptin  (cytosol)
   Genes: 1116140.3.2058_56.peg

161. Sitagliptin M4 (N-Carbomyl Glucuronide Conjugate) beta-glucuronidase
   H2O + H+ + Sitagliptin M4 (N-Carbomyl Glucuronide Conjugate) -> CO2 + D-glucuronate + Sitagliptin  (cytosol)
   Genes: 1116140.3.2058_56.peg

162. S-4-Hydroxywarfarin Glucuronate beta-glucuronidase
   S-4-Hydroxywarfarin Glucuronate + H2O -> S-4-Hydroxywarfarin + D-glucuronate + 2 H+  (cytosol)
   Genes: 1116140.3.2058_56.peg

163. S-6-Hydroxywarfarin Glucuronate beta-glucuronidase
   S-6-Hydroxywarfarin Glucuronate + H2O -> S-6-Hydroxywarfarin + D-glucuronate + 2 H+  (cytosol)
   Genes: 1116140.3.2058_56.peg

164. N-(2-Methyl-3-Chlorophenyl)-Anthranilic Acid beta-glucuronidase
   H2O + N-(2-Methyl-3-Chlorophenyl)-Anthranilic Acid -> D-glucuronate + H+ + Tolfenamic Acid  (cytosol)
   Genes: 1116140.3.2058_56.peg

165. Troglitazone Glucuronide beta-glucuronidase
   H2O + Troglitazone Glucuronide -> D-glucuronate + Troglitazone  (cytosol)
   Genes: 1116140.3.2058_56.peg

166. NAD(P) transhydrogenase, periplasmatic, EC 1.6.1.1
   2 H+ [periplasm] + NADH [cytosol] + NADP+ [cytosol] -> 2 H+ [cytosol] + NAD+ [cytosol] + NADPH [cytosol]

167. N-(2-Hydroxymethyl-3-Chlorophenyl)-Anthranilic Acid beta-glucuronidase
   H2O + N-(2-Hydroxymethyl-3-Chlorophenyl)-Anthranilic Acid -> D-glucuronate + H+ + Tolfenamic Acid 2  (cytosol)
   Genes: 1116140.3.2058_56.peg

168. N-(2-Hydroxymethyl-3-Chloro-4-Hydroxyphenyl)-Anthranilic Acid beta-glucuronidase
   H2O + N-(2-Hydroxymethyl-3-Chloro-4-Hydroxyphenyl)-Anthranilic Acid -> D-glucuronate + H+ + Tolfenamic Acid 2A  (cytosol)
   Genes: 1116140.3.2058_56.peg

169. N-(2-Formyl-3-Chlorophenyl) Anthranilic Acid beta-glucuronidase
   H2O + N-(2-Formyl-3-Chlorophenyl) Anthranilic Acid -> D-glucuronate + H+ + Tolfenamic Acid 3  (cytosol)
   Genes: 1116140.3.2058_56.peg

170. Tolfenamic Acid M4A beta-glucuronidase
   H2O + Tolfenamic Acid M4A -> D-glucuronate + H+ + Tolfenamic Acid 1A  (cytosol)
   Genes: 1116140.3.2058_56.peg

171. N-(2-Methyl-3- Chloro-4-Hydroxyphenyl)-Anthranilic Acid beta-glucuronidase
   H2O + N-(2-Methyl-3- Chloro-4-Hydroxyphenyl)-Anthranilic Acid -> D-glucuronate + H+ + Tolfenamic Acid 1A  (cytosol)
   Genes: 1116140.3.2058_56.peg

172. Tolfenamic Acid M5A beta-glucuronidase
   H2O + Tolfenamic Acid M5A -> D-glucuronate + Tolfenamic Acid 1B  (cytosol)
   Genes: 1116140.3.2058_56.peg

173. Tolfenamic Acid M5B beta-glucuronidase
   H2O + Tolfenamic Acid M5B -> D-glucuronate + N-(2-Methyl-3-Chloro-5-Hydroxyphenyl)-Anthranilic Acid  (cytosol)
   Genes: 1116140.3.2058_56.peg

174. N-(2-Methyl-3-Chloro-5-Hydroxyphenyl)-Anthranilic Acid beta-glucuronidase
   H2O + N-(2-Methyl-3-Chloro-5-Hydroxyphenyl)-Anthranilic Acid -> D-glucuronate + H+ + Tolfenamic Acid 1B  (cytosol)
   Genes: 1116140.3.2058_56.peg

175. N-(2-Carboxy-3-Chlorophenyl)-Anthranilic Acid beta-glucuronidase
   H2O + N-(2-Carboxy-3-Chlorophenyl)-Anthranilic Acid -> D-glucuronate + H+ + Tolfenamic Acid 4  (cytosol)
   Genes: 1116140.3.2058_56.peg

176. N-(2-Methyl-3-Chloro-4-Metoxyphenyl)-Anthranilic Acid beta-glucuronidase
   H2O + N-(2-Methyl-3-Chloro-4-Metoxyphenyl)-Anthranilic Acid -> D-glucuronate + H+ + Tolfenamic Acid 1X  (cytosol)
   Genes: 1116140.3.2058_56.peg

177. Telmisartan Glucuronide beta-glucuronidase
   H2O + Telmisartan Glucuronide -> D-glucuronate + H+ + Telmisartan  (cytosol)
   Genes: 1116140.3.2058_56.peg

178. Tolcapone N-Acetyl Amino Glucuronide beta-glucuronidase
   H2O + Tolcapone N-Acetyl Amino Glucuronide -> D-glucuronate + Tolcapone N-Acetyl Amino Metabolite  (cytosol)
   Genes: 1116140.3.2058_56.peg

179. Tolcapone Amine Glucuronide beta-glucuronidase
   H2O + Tolcapone Amine Glucuronide -> D-glucuronate + Tolcapone Amine Derivative  (cytosol)
   Genes: 1116140.3.2058_56.peg

180. Tolcapone 3-Beta-D-Glucuronide beta-glucuronidase
   H2O + Tolcapone 3-Beta-D-Glucuronide -> D-glucuronate + Tolcapone  (cytosol)
   Genes: 1116140.3.2058_56.peg

181. Tempol 1-O-Glucuronide And 4-O-Glucoside beta-glucuronidase
   H2O + Tempol 1-O-Glucuronide And 4-O-Glucoside -> D-glucuronate + H+ + Tempol 4-O-Glucoside  (cytosol)
   Genes: 1116140.3.2058_56.peg

182. Tempol 4-O-Glucuronide beta-glucuronidase
   H2O + Tempol 4-O-Glucuronide -> D-glucuronate + H+ + Tempol Hydroxylamine  (cytosol)
   Genes: 1116140.3.2058_56.peg

183. thiomethyl-sulphoxide-acetaminophen-glucuronide beta-glucuronidase
   H2O + thiomethyl-sulphoxide-acetaminophen-glucuronide -> D-glucuronate + thiomethyl-sulphoxide-conjugate-acetaminophen  (cytosol)
   Genes: 1116140.3.2058_56.peg

184. Eltrombopag M3 (Glucuronide Conjugate) beta-glucuronidase
   2 S-Adenosyl-L-homocysteine + Eltrombopag M3 (Glucuronide Conjugate) + 4 H+ + 2 NADH -> 2 S-Adenosyl-L-methionine + D-glucuronate + 2 NAD+ + Sb-611855 (Intermediate Of M3)  (cytosol)
   Genes: 1116140.3.2058_56.peg

185. glucuronide-conjugate of 3-methoxy-acetaminophen beta-glucuronidase
   S-Adenosyl-L-methionine + glucuronide-conjugate of 3-methoxy-acetaminophen + H2O -> 3-methoxy-acetaminophen + S-Adenosyl-L-homocysteine + D-glucuronate + H+  (cytosol)
   Genes: 1116140.3.2058_56.peg

Genes: 1116140.3.2058_56.peg, 1116140.3.2635_36.peg, 1116140.3.1888_48.peg, 1116140.3.528.peg